# Cardiolipin Biosynthesis CL(18:4(6Z,9Z,12Z,15Z)/16:0/20:3(11Z,14Z,17Z)/20:4(5Z,8Z,11Z,14Z)) (SMP0219166)

Organism: Homo sapiens
Category: Metabolite Pathway / Metabolic

## Description
Cardiolipin (CL) is an important component of the inner mitochondrial membrane where it constitutes about 20% of the total lipid composition. It is essential for the optimal function of numerous enzymes that are involved in mitochondrial energy metabolism (Wikipedia). Cardiolipin biosynthesis occurs mainly in the mitochondria, but there also exists an alternative synthesis route for CDP-diacylglycerol that takes place in the endoplasmic reticulum. This second route may supplement this pathway. All membrane-localized enzymes are coloured dark green in the image. First, dihydroxyacetone phosphate (or glycerone phosphate) from glycolysis is used by the cytosolic enzyme glycerol-3-phosphate dehydrogenase [NAD(+)] to synthesize sn-glycerol 3-phosphate. Second, the mitochondrial outer membrane enzyme glycerol-3-phosphate acyltransferase esterifies an acyl-group to the sn-1 position of sn-glycerol 3-phosphate to form 1-acyl-sn-glycerol 3-phosphate (lysophosphatidic acid or LPA). Third, the enzyme 1-acyl-sn-glycerol-3-phosphate acyltransferase converts LPA into phosphatidic acid (PA or 1,2-diacyl-sn-glycerol 3-phosphate) by esterifying an acyl-group to the sn-2 position of the glycerol backbone. PA is then transferred to the inner mitochondrial membrane to continue cardiolipin synthesis. Fourth, magnesium-dependent phosphatidate cytidylyltransferase catalyzes the conversion of PA into CDP-diacylglycerol. Fifth, CDP-diacylglycerol--glycerol-3-phosphate 3-phosphatidyltransferase synthesizes phosphatidylglycerophosphate (PGP). Sixth, phosphatidylglycerophosphatase and protein-tyrosine phosphatase dephosphorylates PGP to form phosphatidylglycerol (PG). Last, cardiolipin synthase catalyzes the synthesis of cardiolipin by transferring a phosphatidyl group from a second CDP-diacylglycerol to PG. It requires a divalent metal cation cofactor.

## Proteins
Glycerol-3-phosphate dehydrogenase [NAD(+)], cytoplasmic (GPD1, P21695); 1-Acyl-sn-glycerol-3-phosphate acyltransferase epsilon (AGPAT5, Q9NUQ2); Phosphatidate cytidylyltransferase 2 (CDS2, O95674); CDP-diacylglycerol--glycerol-3-phosphate 3-phosphatidyltransferase, mitochondrial (PGS1, Q32NB8); Phosphatidylglycerophosphatase and protein-tyrosine phosphatase 1 (PTPMT1, Q8WUK0); Cardiolipin synthase (CRLS1, Q9UJA2); Glycerol-3-phosphate acyltransferase

## Genes in the diagram
GPAM

## Metabolites
Coenzyme A; Cytidine monophosphate; Cytidine triphosphate; Dihydroxyacetone phosphate; Glycerol 3-phosphate; Hydrogen Ion; LysoPA(18:4(6Z,9Z,12Z,15Z)/0:0); NAD; NADH; PA(18:4(6Z,9Z,12Z,15Z)/16:0); PG(16:0/16:0); Phosphate; Pyrophosphate; Stearidonoyl-CoA; Water

## Reactions among these elements
1. Dihydroxyacetone phosphate + NADH => Glycerol 3-phosphate + NAD; enzyme: Glycerol-3-phosphate dehydrogenase [NAD(+)], cytoplasmic (GPD1)
2. Stearidonoyl-CoA + Glycerol 3-phosphate => Coenzyme A + LysoPA(18:4(6Z,9Z,12Z,15Z)/0:0); enzyme: Glycerol-3-phosphate acyltransferase (GPAM)

## References
PMID 16678169, PMID 21173190, PMID 22409430, PMID 18238778, PMID 16460752, PMID 24549054, PMID 7772607, PMID 14702039, PMID 17974005